Aspergillus_fumigatus_gca_002234985.ASM223498v1-M--57.33766600515279 (zoey-rw/soil_microbe_GEMs): Terpenoid backbone biosynthesis
Organism: Aspergillus fumigatus
4 reactions and 2 genes.
The model file names no subsystems; reactions are grouped by the subsystem or pathway that their identifiers have in BiGG, VMH, KEGG or MetaCyc, so a group may be only a fragment of its pathway.

1. Isopentenyl-diphosphate delta3-delta2-isomerase (5.3.3.2) (UF02175_C)
   isopentenyl diphosphate <-> dimethylallyl diphosphate  (cytosol)
   Genes: OXN04403
   KEGG R01123

2. Dimethylallyl-diphosphate:isopentenyl-diphosphate dimethylallyltranstransferase (2.5.1.1) (UF01149_C)
   dimethylallyl diphosphate + isopentenyl diphosphate -> geranyl diphosphate(3-) + diphosphate(3-)  (cytosol)
   Genes: OXN05727
   KEGG R01658

3. Geranyl-diphosphate:isopentenyl-diphosphate geranyltrans-transferase (2.5.1.10) (UF01150_C)
   geranyl diphosphate(3-) + isopentenyl diphosphate -> 2-trans,6-trans-farnesyl diphosphate(3-) + diphosphate(3-)  (cytosol)
   Genes: OXN05727
   KEGG R02003

4. trans.trans-Farnesyl-diphosphate:isopentenyl-diphosphate farnesyltranstransferase (2.5.1.29) (UF01157_C)
   2-trans,6-trans-farnesyl diphosphate(3-) + isopentenyl diphosphate -> geranylgeranyl diphosphate(3-) + diphosphate(3-)  (cytosol)
   Genes: OXN05727
   KEGG R02061

Genes: OXN05727, OXN04403